Steroid biosynthesis in an organism or community that the file does not name
Subsystem of Mpul_smetana (saranicolesousa/S4WC), a genome-scale metabolic model of an organism or community that the file does not name. It holds 18 reactions and 16 genes.
The model file names no subsystems; reactions are grouped by the subsystem or pathway that their identifiers have in BiGG, VMH, KEGG or MetaCyc, so a group may be only a fragment of its pathway.

1. S-Adenosyl-L-methionine:zymosterol C-methyltransferase (2.1.1.41) (UF00840_C)
   S-adenosyl-L-methionine zwitterion + zymosterol → S-adenosyl-L-homocysteine zwitterion + fecosterol + 2 H+  (cytosol)
   Genes: QBM86983.1

2. (5.3.3.5) 0 0 0 0 0 0 0 0 0 0 0 0 0 0 0 (UF02177_C)
   fecosterol → 9xi-episterol  (cytosol)

3. episterol,ferrocytochrome b5:oxygen oxidoreductase 5,6-dehydrogenating (1.14.19.20) (UF00445_C)
   9xi-episterol + 2 ferrocytochrome b5 + 2 H+ + dioxygen → 5,7,24(28)-ergostatrienol + 2 ferricytochrome b5 + 2 H2O  (cytosol)
   Genes: QBM86686.1

4. ergosta-5,7,24(28)-trien-3beta-ol,NADPH:oxygen oxidoreductase (22,23-dehydrogenating) (1.14.19.41) (UF00447_C)
   5,7,24(28)-ergostatrienol + H+ + NADPH(4-) + dioxygen ⇌ ergosta-5,7,22,24(28)-tetraen-3beta-ol + 2 H2O + NADP(3-)  (cytosol)
   Genes: QBM85750.1

5. sterol O-acyltransferase (2.3.1.26) (UF00981_R)
   acyl-CoA + 9xi-episterol + 2 H+ → coenzyme A(4-) + episterol ester  (endoplasmic reticulum)
   Genes: QBM86920.1

6. sterol O-acyltransferase (2.3.1.26) (UF00983_R)
   acyl-CoA + fecosterol + 2 H+ → coenzyme A(4-) + fecosterol ester  (endoplasmic reticulum)
   Genes: QBM86920.1

7. Acyl-CoA:cholesterol O-acyltransferase (2.3.1.26) (UF00985_C)
   acyl-CoA + cholesterol + 2 H+ ⇌ coenzyme A(4-) + cholesterol ester  (cytosol)
   Genes: QBM86920.1

8. sterol O-acyltransferase (2.3.1.26) (UF00986_R)
   acyl-CoA + zymosterol + 2 H+ → coenzyme A(4-) + zymosterol ester  (endoplasmic reticulum)
   Genes: QBM86920.1

9. cholesterol ester acylhydrolase (3.1.1.13) (UF01519_L)
   cholesterol ester + H2O → fatty acid + cholesterol  (lipid particle)
   Genes: QBM87197.1

10. sterol-4alpha-carboxylate 3-dehydrogenase (1.1.1.170) (UF00065_R)
   4beta-methylzymosterol-4alpha-carboxylate + NADP(3-) → 3-dehydro-4alpha-methylzymosterol + CO2 + NADPH(4-)  (endoplasmic reticulum)
   Genes: QBM89762.1 or QBM89899.1

11. 4alpha-methylzymosterol:NADP+ 3-oxidoreductase (1.1.1.270) (UF00104_R)
   3-dehydro-4alpha-methylzymosterol + H+ + NADPH(4-) → 4alpha-methylzymosterol + NADP(3-)  (endoplasmic reticulum)
   Genes: QBM86305.1 or QBM85731.1 or QBM88207.1

12. squalene.NADPH-hemoprotein:oxygen oxidoreductase (2.3-epoxidizing) (1.14.14.17) (UF00418_R)
   H+ + NADPH(4-) + dioxygen + squalene → (S)-2,3-epoxysqualene + H2O + NADP(3-)  (endoplasmic reticulum)
   Genes: QBM86330.1

13. (S)-2.3-Epoxysqualene mutase (cyclizing. lanosterol-forming) (5.4.99.7) (UF02236_R)
   (S)-2,3-epoxysqualene → lanosterol  (endoplasmic reticulum)
   Genes: QBM86441.1

14. sterol O-acyltransferase (2.3.1.26) (UF00984_R)
   acyl-CoA + lanosterol + 2 H+ → coenzyme A(4-) + lanosteryl ester  (endoplasmic reticulum)
   Genes: QBM86920.1

15. 4.4-dimethyl-5a-cholesta-8.24-dien-3b-ol:NADP+ D14-oxidoreductase (1.3.1.70)_1_1_1_1_1_1_1_1_1_1_1_1_1_1_1_0_0_0_1_0 (UF00602_R)
   4,4-dimethyl-5alpha-cholesta-8,14,24-trien-3beta-ol + H+ + NADPH(4-) → 14-demethyllanosterol + NADP(3-)  (endoplasmic reticulum)
   Genes: QBM86809.1

16. methylsterol monooxygenase (1.14.18.9) (UF00428_CR)
   14-demethyllanosterol [endoplasmic reticulum] + 2 ferrocytochrome b5 [cytosol] + 2 H+ [endoplasmic reticulum] + dioxygen [endoplasmic reticulum] → 4alpha-hydroxymethyl-4beta-methyl-5alpha-cholesta-8,24-dien-3beta-ol [endoplasmic reticulum] + 2 ferricytochrome b5 [cytosol] + H2O [endoplasmic reticulum]
   Genes: QBM86079.1 or QBM88344.1

17. ergosterol:NADP+ Delta24(24(1))-oxidoreductase (1.3.1.71) (UF00603_R)
   ergosta-5,7,22,24(28)-tetraen-3beta-ol + H+ + NADPH(4-) → ergosterol + NADP(3-)  (endoplasmic reticulum)
   Genes: QBM88135.1

18. sterol O-acyltransferase (2.3.1.26) (UF00982_R)
   acyl-CoA + ergosterol + 2 H+ → coenzyme A(4-) + ergosteryl ester  (endoplasmic reticulum)
   Genes: QBM86920.1